AGORA2 Escherichia coli 3003: Pentose phosphate pathway
Organism: Escherichia coli 3003
30 reactions and 41 genes.

1. 5-dehydro-D-gluconate reductase, EC 1.1.1.69
   5-Dehydro-D-gluconate + H+ + NADPH <=> D-gluconate + NADP+  (cytosol)

2. Gluconate dehydratase, EC 4.2.1.39
   D-gluconate => 2-Dehydro-3-deoxy-D-gluconate + H2O  (cytosol)
   Genes: WP_001273783.1

3. gluconokinase, EC 2.7.1.12
   ATP + D-gluconate => 6-Phospho-D-gluconate + ADP + H+  (cytosol)
   Genes: (EC3003_RS17525 or WP_000108337.1) or (WP_000108337.1 or EC3003_RS17525)

4. 6-phosphogluconate dehydratase, EC 4.2.1.12
   6-Phospho-D-gluconate => 2-Dehydro-3-deoxy-D-gluconate 6-phosphate + H2O  (cytosol)
   Genes: 869692.4.3156_2.peg

5. 2-dehydro-3-deoxy-phosphogluconate aldolase, EC 4.1.2.14
   2-Dehydro-3-deoxy-D-gluconate 6-phosphate => Glyceraldehyde 3-phosphate + Pyruvate  (cytosol)

6. 2-Deoxy-D-ribose-5-phosphate acetaldehyde-lyase, EC 4.1.2.4
   2-deoxy-D-ribose 5-phosphate(2-) <=> Acetaldehyde + Glyceraldehyde 3-phosphate  (cytosol)
   Genes: EC3003_RS00305

7. Transaldolase, EC 2.2.1.2
   Glyceraldehyde 3-phosphate + Sedoheptulose 7-phosphate <=> D-Erythrose 4-phosphate + D-Fructose 6-phosphate  (cytosol)
   Genes: 869692.4.2121_41.peg or 869692.4.2946_41.peg or 869692.4.4741_41.peg or 869692.4.537_41.peg

8. Sedoheptulose 1,7-bisphosphate D-glyceraldehyde-3-phosphate-lyase, EC 4.1.2.13
   Sedoheptulose 1,7-bisphosphate <=> Dihydroxyacetone phosphate + D-Erythrose 4-phosphate  (cytosol)
   Genes: EC3003_RS14990 or EC3003_RS11105 or WP_000440772.1

9. Transketolase, EC 2.2.1.1
   D-Erythrose 4-phosphate + D-xylulose 5-phosphate(2-) <=> D-Fructose 6-phosphate + Glyceraldehyde 3-phosphate  (cytosol)
   Genes: 869692.4.1647_42.peg or 869692.4.2120_42.peg

10. D-xylulose-5-phosphate:thiamin diphosphate glycolaldehydetransferase
   H+ + Thiamine diphosphate + D-xylulose 5-phosphate(2-) <=> alpha,beta-Dihydroxyethyl-ThDP + Glyceraldehyde 3-phosphate  (cytosol)
   Genes: WP_000006816.1

11. Transketolase, EC 2.2.1.1
   alpha-D-Ribose 5-phosphate + D-xylulose 5-phosphate(2-) <=> Glyceraldehyde 3-phosphate + Sedoheptulose 7-phosphate  (cytosol)
   Genes: 869692.4.1647_42.peg or 869692.4.2120_42.peg

12. ATPSedoheptulose 7-phosphate 1-phosphotransferase, EC 2.7.1.11
   ATP + Sedoheptulose 7-phosphate => ADP + H+ + Sedoheptulose 1,7-bisphosphate  (cytosol)
   Genes: EC3003_RS20245

13. Phosphogluconate Dehydrogenase, EC 1.1.1.351, 1.1.1.44
   6-Phospho-D-gluconate + NADP+ => CO2 + NADPH + D-ribulose 5-phosphate(2-)  (cytosol)
   Genes: 869692.4.2560_18.peg

14. Ribulose 5-Phosphate 3-Epimerase, EC 5.1.3.1
   D-ribulose 5-phosphate(2-) <=> D-xylulose 5-phosphate(2-)  (cytosol)
   Genes: EC3003_RS17270 or WP_000816280.1

15. Ribose-5-Phosphate Isomerase, EC 5.3.1.6
   alpha-D-Ribose 5-phosphate <=> D-ribulose 5-phosphate(2-)  (cytosol)
   Genes: 869692.4.305_40.peg

16. Deoxyribokinase, EC 2.7.1.15
   ATP + 2-deoxy-D-ribose => 2-deoxy-D-ribose 5-phosphate(2-) + ADP + H+  (cytosol)
   Genes: EC3003_RS19260 or WP_001346606.1 or WP_000196714.1

17. 2-Deoxy-D-Ribose 1-Phosphate 1, 5-Phosphomutase Ec:5.4.2.7
   2-Deoxy-D-ribose 1-phosphate <=> 2-deoxy-D-ribose 5-phosphate(2-)  (cytosol)
   Genes: (WP_000090650.1 or EC3003_RS00315 or WP_000816471.1) or EC3003_RS21795

18. glucose 6-phosphate dehydrogenase
   D-Glucose 6-phosphate + NADP+ => 6-phospho-D-glucono-1,5-lactone + H+ + NADPH  (cytosol)
   Genes: WP_000301727.1 or EC3003_RS07930

19. 6-Phosphogluconolactonase, EC 3.1.1.31
   6-phospho-D-glucono-1,5-lactone + H2O => 6-Phospho-D-gluconate + H+  (cytosol)
   Genes: 869692.4.4042_32.peg

20. Glucose dehydrogenase (ubiquinone-8 as acceptor), periplasmatic
   D-glucose [periplasm] + H2O [periplasm] + Ubiquinone-8 [cytosol] => D-gluconate [periplasm] + H+ [periplasm] + Ubiquinol-8 [cytosol]

21. beta-D-Glucose:quinone 1-oxoreductase (menaquinone)
   beta D-glucose + Menaquinone 8 <=> Gluconolactone + Menaquinol 8  (cytosol)
   Genes: 869692.4.4627_17.peg

22. beta-D-Glucose:quinone 1-oxoreductase (ubiquinone), irreversible
   beta D-glucose + Ubiquinone-8 => Gluconolactone + Ubiquinol-8  (cytosol)
   Genes: 869692.4.4627_17.peg

23. ATP:Sedoheptulose 1-Phosphotransferase, EC 2.7.1.3
   Sedoheptulose + ATP <=> Sedoheptulose 1-phosphate + ADP + H+  (cytosol)
   Genes: EC3003_RS20575

24. L-idonate 5-dehydrogenase, EC 1.1.1.264
   5-Dehydro-D-gluconate + H+ + NADH <=> L-Idonate + NAD+  (cytosol)

25. Phosphopentomutase, EC 5.4.2.-, 5.4.2.2, 5.4.2.7
   alpha-D-Ribose 1-phosphate <=> alpha-D-Ribose 5-phosphate  (cytosol)
   Genes: (WP_000090650.1 or EC3003_RS00315 or WP_000816471.1) or (EC3003_RS05680 or WP_000775769.1) or EC3003_RS21795

26. Phosphoribosylpyrophosphate Synthetase, EC 2.7.6.1
   ATP + alpha-D-Ribose 5-phosphate <=> AMP + H+ + 5-Phospho-alpha-D-ribose 1-diphosphate  (cytosol)
   Genes: WP_001298109.1 or EC3003_RS05135

27. Ribokinase, EC 2.7.1.15
   ATP + D-ribose => ADP + H+ + alpha-D-Ribose 5-phosphate  (cytosol)
   Genes: WP_000196714.1 or WP_001346606.1 or EC3003_RS19260

28. D-Ribulokinase, EC 2.7.1.47
   ATP + D-ribulose => ADP + H+ + D-ribulose 5-phosphate(2-)  (cytosol)
   Genes: (EC3003_RS00705 or WP_000951862.1) or (EC3003_RS11140 or WP_001195617.1)

29. L-ribulokinase (L-ribulose), EC 2.7.1.16
   ATP + L-Ribulose => ADP + H+ + L-Ribulose 5-phosphate  (cytosol)
   Genes: EC3003_RS00705 or WP_000951862.1

30. Xylulokinase, EC 2.7.1.17
   ATP + D-xylulose => ADP + H+ + D-xylulose 5-phosphate(2-)  (cytosol)
   Genes: EC3003_RS18220

Genes: EC3003_RS19260, WP_001346606.1, WP_000196714.1, EC3003_RS00305, 869692.4.3156_2.peg, EC3003_RS14990, EC3003_RS11105, WP_000440772.1, WP_000301727.1, EC3003_RS07930, WP_001273783.1, 869692.4.2560_18.peg, EC3003_RS17525, WP_000108337.1, 869692.4.4627_17.peg, EC3003_RS20575, EC3003_RS20245, 869692.4.4042_32.peg, WP_000090650.1, EC3003_RS00315, WP_000816471.1, EC3003_RS05680, WP_000775769.1, EC3003_RS21795, WP_001298109.1, EC3003_RS05135, EC3003_RS00705, WP_000951862.1, EC3003_RS11140, WP_001195617.1, EC3003_RS17270, WP_000816280.1, 869692.4.305_40.peg, 869692.4.2121_41.peg, 869692.4.2946_41.peg, 869692.4.4741_41.peg, 869692.4.537_41.peg, WP_000006816.1, 869692.4.1647_42.peg, 869692.4.2120_42.peg, EC3003_RS18220